AGORA2 Streptococcus agalactiae BSU178: genome-scale metabolic model of Streptococcus agalactiae BSU178 (version 2.01)
AGORA2 reconstructs the metabolism of human-associated microbes: drafts from KBase/ModelSEED refined with the DEMETER pipeline (Heinken et al. 2023, PMID 36658342).

The model has 2191 reactions, 1971 metabolites and 896 genes. Metabolites by compartment: cytosol 1510, extracellular space 461.

Subsystems (reactions, genes):
- Exchange/demand reaction: 475, 123
- Transport, extracellular: 466, 129
- Drug metabolism: 171, 2
- Glycerophospholipid metabolism: 131, 42
- Fatty acid synthesis: 120, 9
- Nucleotide interconversion: 70, 50
- Cell wall biosynthesis: 61, 35
- Glycolysis/gluconeogenesis: 34, 47
- Folate metabolism: 29, 28
- Xenobiotics metabolism: 27, 22
- Methionine and cysteine metabolism: 23, 30
- Pyruvate metabolism: 23, 38
- Pyrimidine synthesis: 22, 20
- Ubiquinone and other terpenoid-quinone biosynthesis: 20, 4
- Aminosugar metabolism: 19, 30
- Starch and sucrose metabolism: 19, 12
- Arginine and proline metabolism: 18, 27
- Peptide metabolism: 18, 2
- Fructose and mannose metabolism: 17, 28
- Glycine, serine, alanine, and threonine metabolism: 17, 18
- Pentose phosphate pathway: 17, 32
- Flavonoid, isoflavonoid, and polyphenol metabolism: 16, 12
- Pentose and glucuronate interconversions: 15, 20
- Purine catabolism: 14, 14
- NAD metabolism: 14, 16
- Vitamin B2 metabolism: 13, 15
- Histidine metabolism: 13, 5
- Reactions with no subsystem: 13, 18
- Pyrimidine catabolism: 12, 13
- Valine, leucine, and isoleucine metabolism: 12, 6
- Fatty acid oxidation: 11, 11
- Purine synthesis: 11, 10
- Phenylalanine metabolism: 11, 15
- CoA synthesis: 10, 11
- Propanoate metabolism: 10, 18
- Vitamin B12 metabolism: 10, 0
- Thiamine metabolism: 10, 17
- Miscellaneous: 9, 12
- Alanine and aspartate metabolism: 8, 8
- Terpenoid backbone biosynthesis: 8, 6
- Galactose metabolism: 8, 12
- Vitamin B6 metabolism: 7, 6
- Beta-alanine metabolism: 7, 11
- Heme synthesis: 7, 1
- Squalene and cholesterol synthesis: 7, 14
- Tryptophan metabolism: 6, 6
- Glyoxylate and dicarboxylate metabolism: 6, 7
- Inositol phosphate metabolism: 6, 5
- Plant polysaccharide degradation: 5, 4
- Lysine metabolism: 5, 4
- Butanoate metabolism: 5, 10
- Sulfur metabolism: 5, 10
- Glutamate metabolism: 5, 5
- Glutathione metabolism: 5, 6
- Urea cycle: 5, 6
- Nucleotide salvage pathway: 4, 8
- Nucleotide sugar metabolism: 4, 9
- Tetrahydrobiopterin metabolism: 4, 4
- Cholesterol metabolism: 4, 3
- O-glycan degradation: 4, 1
- Vitamin A metabolism: 4, 6
- Tyrosine metabolism: 3, 9
- Bile acid metabolism: 3, 7
- Geraniol degradation: 3, 5
- Fatty acid biosynthesis: 3, 1
- Benzoate degradation: 2, 3
- Zeatin biosynthesis: 2, 2
- Toluene degradation: 2, 2
- Aminobenzoate degradation: 2, 2
- N-glycan degradation: 2, 1
- Ascorbate and aldarate metabolism: 2, 4
- Biotin metabolism: 2, 5
- Atrazine degradation: 2, 4
- C5-branched dibasic acid metabolism: 2, 4
- Citric acid cycle: 2, 2
- tRNA Charging: 2, 1
- Bile acid synthesis: 2, 4
- Lipopolysaccharide biosynthesis: 2, 3
- Histone phosphorylation: 2, 4
- Limonene and pinene degradation: 2, 2
- Unassigned: 2, 6
- Selenoamino acid metabolism: 2, 4
- ROS detoxification: 2, 2
- Taurine and hypotaurine metabolism: 2, 5
- Others: 2, 5
- Carbon fixation pathways in prokaryotes: 1, 1
- Steroid metabolism: 1, 1
- Sphingolipid metabolism: 1, 2
- Biosynthesis of siderophore group nonribosomal peptides: 1, 3
- Primary amine metabolism: 1, 3
- Cyanoamino acid metabolism: 1, 3
- Oxidative phosphorylation: 1, 2
- Lipoate metabolism: 1, 2
- CoA catabolism: 1, 1